Path2Models BMID000000141520: Phenylalanine metabolism
Organism: Moraxella catarrhalis (strain RH4)
17 reactions and 11 genes.
The model assigns no subsystems; reactions are grouped by the KEGG pathway of their KEGG reaction, so a group may be only a fragment of its pathway. Arrows are two-way because the pipeline did not curate directions.

reaction | equation | compartment | EC | gene rule | PMID
MNXR4405_i: Phenylpyruvate:oxygen oxidoreductase (hydroxylating,decarboxylating) | CO(2) + (2-hydroxyphenyl)acetate <=> keto-phenylpyruvate + dioxygen | intracellular | 1.13.11.27 | MCR_1012 or MetaCyc_GHBK_1036_MONOMER | -
MNXR10200_i: L-Phenylalanine:oxygen oxidoreductase (deaminating) | H2O + dioxygen + L-phenylalanine <=> NH4(+) + keto-phenylpyruvate + hydrogen peroxide | intracellular | 1.4.3.2 | MCR_1745 or MCR_1818 | -
MNXR59246_i: D-phenylalanine:acceptor oxidoreductase (deaminating) | H2O + D-phenylalanine zwitterion + an oxidized electron acceptor <=> NH4(+) + keto-phenylpyruvate + AH2 | intracellular | 1.4.99.1 | MCR_0014 | -
MNXR7121_i: L-phenylalanine:NAD+ oxidoreductase (deaminating) | H2O + NAD(+) + L-phenylalanine <=> H(+) + NADH(2-) + NH4(+) + keto-phenylpyruvate | intracellular | 1.4.1.20, 1.4.1.9 | MCR_1745 or MCR_1818 | -
MNXR60328_i: (S)-3-hydroxyacyl-CoA:NAD+ oxidoreductase | H(+) + NADH(2-) + 3-oxoadipyl-CoA(5-) <=> 3-hydroxyadipyl-CoA + NAD(+) | intracellular | 1.1.1.157, 1.1.1.35 | MCR_0091 or MetaCyc_GHBK_93_MONOMER | -
MNXR60329_i: (3S)-3-hydroxyacyl-CoA hydro-lyase | H2O + 2,3-didehydroadipoyl-CoA <=> 3-hydroxyadipyl-CoA | intracellular | 4.2.1.17 | MCR_0091 | -
MNXR353_i: acetaldehyde:NAD+ oxidoreductase (CoA-acetylating) | H(+) + NADH(2-) + acetyl-CoA(4-) <=> CoA + acetaldehyde + NAD(+) | intracellular | 1.2.1.10 | - | -
MNXR2997_i: 4-hydroxy-2-oxopentanoate pyruvate-lyase (acetaldehyde-forming) | pyruvate + acetaldehyde <=> 4-hydroxy-2-oxopentanoate | intracellular | 4.1.3.39 | - | -
MNXR3976_i: R02601 | H2O + 2-Hydroxy-2,4-pentadienoate <=> 4-hydroxy-2-oxopentanoate | intracellular | 4.2.1.-, 4.2.1.80 | MetaCyc_GHBK_832_MONOMER | -
MNXR32168_i: L-Phenylalanine:2-oxoglutarate aminotransferase | 2-oxoglutarate + L-phenylalanine <=> keto-phenylpyruvate + L-glutamate | intracellular | 2.6.1.1, 2.6.1.24, 2.6.1.42, 2.6.1.5, 2.6.1.57, 2.6.1.58, 2.6.1.60, 2.6.1.7, 2.6.1.9 | MCR_1818 or MCR_1745 or MetaCyc_GHBK_1154_MONOMER or MetaCyc_GHBK_1875_MONOMER | -
MNXR8072_i: L-phenylalanine:pyruvate aminotransferase | pyruvate + L-phenylalanine <=> keto-phenylpyruvate + L-alanine zwitterion | intracellular | 2.6.1.58 | MCR_1745 or MCR_1818 | -
MNXR19040_i: phenylacetyl-CoA:oxygen oxidoreductase (1,2-epoxidizing) | H2O + 2-(1,2-epoxy-1,2-dihydrophenyl)acetyl-CoA + NADP(+) <=> H(+) + dioxygen + phenylacetyl-CoA(4-) + NADPH | intracellular | 1.14.13.149 | - | -
MNXR4073_i: Phenylacetate:CoA ligase | diphosphate(3-) + AMP + phenylacetyl-CoA(4-) <=> CoA + ATP + phenylacetate | intracellular | 6.2.1.-, 6.2.1.30 | - | -
MNXR209_i: Succinyl-CoA:acetyl-CoA C-acyltransferase | CoA + 3-oxoadipyl-CoA(5-) <=> acetyl-CoA(4-) + succinyl-CoA(5-) | intracellular | 2.3.1.-, 2.3.1.16, 2.3.1.174 | MCR_0092 | -
MNXR61239_i: 2-oxepin-2(3H)-ylideneacetyl-CoA hydrolyase | H2O + oxepin-CoA <=> 3-oxo-5,6-dehydrosuberyl-CoA semialdehyde | intracellular | 3.7.1.16 | - | -
MNXR61234_i: 3-oxo-5,6-dehydrosuberyl-CoA semialdehyde:NADP+ oxidoreductase | H2O + 3-oxo-5,6-dehydrosuberyl-CoA semialdehyde + NADP(+) <=> 2 H(+) + 3-oxo-5,6-dehydrosuberyl-CoA + NADPH | intracellular | 1.17.1.7 | - | -
MNXR19039_i: 2-(1,2-epoxy-1,2-dihydrophenyl)acetyl-CoA isomerase | oxepin-CoA <=> 2-(1,2-epoxy-1,2-dihydrophenyl)acetyl-CoA | intracellular | 5.3.3.18 | MetaCyc_GHBK_93_MONOMER | -